A KEGG organism pathway
Organism: Psychrobacter sp. PAMC27889 (Prokaryotes > Bacteria > other Gammaproteobacteria > Psychrobacter)
The steps and any description are KEGG's general ones. This genome's genes are matched to them by orthology.
Only part of this genome's gene assignments is listed here.

[Reaction sequence 1]
1) Acetyl-CoA + Oxaloacetate <=> Citrate. Citrate + CoA <=> Acetyl-CoA + H2O + Oxaloacetate (R00351, EC 2.3.3.1, 2.3.3.5). Catalysed by citrate synthase: gltA (E5677_12855); 2-methylcitrate synthase: prpC (E5677_06760).
2) Citrate <=> Isocitrate. Citrate <=> cis-Aconitate + H2O (R01325, EC 4.2.1.3). Catalysed by aconitate hydratase: acnA (E5677_00250); aconitate hydratase 2 / 2-methylisocitrate dehydratase: acnB (E5677_04095). Then: Isocitrate <=> cis-Aconitate + H2O (R01900, EC 4.2.1.3). Catalysed by aconitate hydratase: acnA; aconitate hydratase 2 / 2-methylisocitrate dehydratase: acnB. Alternatively: Citrate <=> Isocitrate (R01324, EC 4.2.1.3). Catalysed by aconitate hydratase: acnA; aconitate hydratase 2 / 2-methylisocitrate dehydratase: acnB.
3) Isocitrate => 2-Oxoglutarate. Isocitrate + NADP+ <=> Oxalosuccinate + NADPH + H+ (R01899, EC 1.1.1.42). Catalysed by isocitrate dehydrogenase: E5677_11640, E5677_11645. Then: Oxalosuccinate <=> 2-Oxoglutarate + CO2 (R00268, EC 1.1.1.42). Catalysed by isocitrate dehydrogenase: E5677_11640, E5677_11645. Alternatively: Isocitrate + NADP+ <=> 2-Oxoglutarate + CO2 + NADPH + H+ (R00267, EC 1.1.1.42). Catalysed by isocitrate dehydrogenase: E5677_11640, E5677_11645.
4) 2-Oxoglutarate + Enzyme N6-(lipoyl)lysine => [Dihydrolipoyllysine-residue succinyltransferase] S-succinyldihydrolipoyllysine. 2-Oxoglutarate + Thiamin diphosphate <=> 3-Carboxy-1-hydroxypropyl-ThPP + CO2 (R00621, EC 1.2.4.2). Catalysed by 2-oxoglutarate dehydrogenase E1 component: E5677_12830. Then: 3-Carboxy-1-hydroxypropyl-ThPP + Enzyme N6-(lipoyl)lysine <=> [Dihydrolipoyllysine-residue succinyltransferase] S-succinyldihydrolipoyllysine + Thiamin diphosphate (R03316, EC 1.2.4.2). Catalysed by 2-oxoglutarate dehydrogenase E1 component: E5677_12830. Alternatively: 2-Oxoglutarate + Enzyme N6-(lipoyl)lysine <=> [Dihydrolipoyllysine-residue succinyltransferase] S-succinyldihydrolipoyllysine + CO2 (R01700, EC 1.2.4.2). Catalysed by 2-oxoglutarate dehydrogenase E1 component: E5677_12830.
5) [Dihydrolipoyllysine-residue succinyltransferase] S-succinyldihydrolipoyllysine <=> Succinyl-CoA + Enzyme N6-(dihydrolipoyl)lysine. Succinyl-CoA + Enzyme N6-(dihydrolipoyl)lysine <=> CoA + [Dihydrolipoyllysine-residue succinyltransferase] S-succinyldihydrolipoyllysine (R02570, EC 2.3.1.61). Catalysed by 2-oxoglutarate dehydrogenase E2 component (dihydrolipoamide succinyltransferase): odhB (E5677_12825).
6) Enzyme N6-(dihydrolipoyl)lysine <=> Enzyme N6-(lipoyl)lysine. Enzyme N6-(dihydrolipoyl)lysine + NAD+ <=> Enzyme N6-(lipoyl)lysine + NADH + H+ (R07618, EC 1.8.1.4). Catalysed by dihydrolipoyl dehydrogenase: E5677_04180, lpdA (E5677_12820).
7) Succinyl-CoA <=> Succinate. ATP + Succinate + CoA <=> ADP + Orthophosphate + Succinyl-CoA (R00405, EC 6.2.1.5). Catalysed by succinyl-CoA synthetase alpha subunit: sucD (E5677_12810); succinyl-CoA synthetase beta subunit: sucC (E5677_12815).
8) Succinate <=> Fumarate. Quinone + Succinate <=> Hydroquinone + Fumarate (R02164, EC 1.3.5.1). Catalysed by succinate dehydrogenase flavoprotein subunit: E5677_12840; succinate dehydrogenase iron-sulfur subunit: E5677_12835; succinate dehydrogenase cytochrome b subunit: sdhC (E5677_12850); succinate dehydrogenase membrane anchor subunit: sdhD (E5677_12845).
9) Fumarate <=> (S)-Malate. (S)-Malate <=> Fumarate + H2O (R01082, EC 4.2.1.2). Catalysed by fumarate hydratase, class II: fumC (E5677_02860).
10) (S)-Malate <=> Oxaloacetate. (S)-Malate + NAD+ <=> Oxaloacetate + NADH + H+ (R00342, EC 1.1.1.37). Catalysed by malate dehydrogenase: E5677_02080.

[Reaction sequence 2]
1) Pyruvate + Thiamin diphosphate => 2-(alpha-Hydroxyethyl)thiamine diphosphate. Pyruvate + Thiamin diphosphate <=> 2-(alpha-Hydroxyethyl)thiamine diphosphate + CO2 (R00014, EC 1.2.4.1). Catalysed by pyruvate dehydrogenase E1 component: aceE (E5677_08330).
2) 2-(alpha-Hydroxyethyl)thiamine diphosphate + Enzyme N6-(lipoyl)lysine <=> [Dihydrolipoyllysine-residue acetyltransferase] S-acetyldihydrolipoyllysine + Thiamin diphosphate (R03270, EC 1.2.4.1). Catalysed by pyruvate dehydrogenase E1 component: aceE.
3) [Dihydrolipoyllysine-residue acetyltransferase] S-acetyldihydrolipoyllysine <=> Acetyl-CoA + Enzyme N6-(dihydrolipoyl)lysine. Acetyl-CoA + Enzyme N6-(dihydrolipoyl)lysine <=> CoA + [Dihydrolipoyllysine-residue acetyltransferase] S-acetyldihydrolipoyllysine (R02569, EC 2.3.1.12). Catalysed by pyruvate dehydrogenase E2 component (dihydrolipoyllysine-residue acetyltransferase): E5677_08325.
  Alternative to steps 1-3: Pyruvate => Acetyl-CoA. Pyruvate + CoA + NAD+ <=> Acetyl-CoA + CO2 + NADH + H+ (R00209, EC 1.2.1.104). Catalysed by pyruvate dehydrogenase E1 component: aceE; dihydrolipoyl dehydrogenase: E5677_04180, lpdA; pyruvate dehydrogenase E2 component (dihydrolipoyllysine-residue acetyltransferase): E5677_08325.
4) Enzyme N6-(dihydrolipoyl)lysine <=> Enzyme N6-(lipoyl)lysine. Reaction R07618 (E5677_04180, lpdA), as in step 6 of reaction sequence 1.

Name of this pathway: Citrate cycle (TCA cycle) - Psychrobacter sp. PAMC27889
KEGG pathway psyp00020
Class: Metabolism > Carbohydrate metabolism

[Modules complete in this genome]
  Citrate cycle, first carbon oxidation, oxaloacetate => 2-oxoglutarate (M00010)
  Citrate cycle, second carbon oxidation, 2-oxoglutarate => oxaloacetate (M00011)
  Citrate cycle (TCA cycle, Krebs cycle) (M00009)
  Pyruvate oxidation, pyruvate => acetyl-CoA (M00307)
  Methylcitrate cycle (M00982)
